succinate to cytochrome bd oxidase electron transfer in Roseicyclus elongatus
Subsystem of Roseibacterium-elongatum (paromita98/RECONSTRUCTION-OF-GENOME-SCALE-METABOLIC-MODEL), a genome-scale metabolic model of Roseicyclus elongatus. It holds 8 reactions and 4 genes.

reaction | equation | compartment | EC | gene rule | PMID
rxn08288_c0: cytochrome oxidase bd (ubiquinol-8: 2 protons) (periplasm) | 2 H+ [cytosol] + 0.5 O2 [cytosol] + Ubiquinol-8 [cytosol] -> H2O [cytosol] + 2 H+ [extracellular space] + Ubiquinone-8 [cytosol] | several | 7.1.1.7, 1.10.3.14 | NZ_CP004372_1_27822_29327 and NZ_CP004372_1_29463_30608 | -
rxn12494_c0: ubiquinol oxidase | 4 H+ [cytosol] + O2 [cytosol] + 2 Ubiquinol-8 [cytosol] -> 2 H2O [cytosol] + 4 H+ [extracellular space] + 2 Ubiquinone-8 [cytosol] | several | 7.1.1.7, 1.10.3.14 | NZ_CP004372_1_27822_29327 and NZ_CP004372_1_29463_30608 | -
rxn08527_c0: fumarate reductase | Fumarate + Menaquinol 8 -> Succinate + Menaquinone 8 | cytosol | 1.3.5.1 | NZ_CP004372_1_1661608_1660919 | -
rxn09272_c0: fumarate reductase complex (i.e. FRD, involved in anaerobic respiration, repressed in aerobic respiration) | Succinate + Ubiquinone-8 -> Fumarate + Ubiquinol-8 | cytosol | 1.3.5.1 | NZ_CP004372_1_1661608_1660919 or NZ_CP004372_1_1663525_1661729 | -
rxn08528_c0: fumarate reductase | Fumarate + 2-Demethylmenaquinol 8 -> Succinate + 2-Demethylmenaquinone 8 | cytosol | 1.3.5.1 | NZ_CP004372_1_1661608_1660919 | -
rxn09417_c0: Succinic dehydrogenase | Succinate + Ubiquinone-6 -> Fumarate + Ubiquinol-6 | cytosol | 1.3.5.1 | NZ_CP004372_1_1661608_1660919 or NZ_CP004372_1_1663525_1661729 | -
rxn13706_c0: succinate dehydrogenase (menaquinol 7:0 proton) | Fumarate [cytosol] + mql7 [extracellular space] <-> Succinate [cytosol] + Menaquinone 7 [extracellular space] | several | 1.3.5.1 | NZ_CP004372_1_1661608_1660919 | -
rxn13707_c0: succinate dehydrogenase (methylmenaquinol 7: 0proton) | Fumarate [cytosol] + methymenaquinol 7 [extracellular space] -> Succinate [cytosol] + methylmenaquinone 7 [extracellular space] | several | 1.3.5.1 | NZ_CP004372_1_1661608_1660919 | -

Genes: NZ_CP004372_1_27822_29327, NZ_CP004372_1_29463_30608, NZ_CP004372_1_1661608_1660919, NZ_CP004372_1_1663525_1661729